One subsystem of output_orthofinder_from_LF82 (PaulineGHG/aucomana), a genome-scale metabolic model of an organism or community that the file does not name: 4 reactions and 4 genes.

reaction | equation | compartment | EC | gene rule | PMID
adenosine deaminase | adenosine + H+ + H2O → inosine + ammonium | cytosol | - | ECIAI1_1674 | -
Purine nucleoside phosphorylase deoD-type | inosine + phosphate ⇌ hypoxanthine + α-D-ribose-1-phosphate | cytosol | - | ECIAI1_4607 | -
hypoxanthine phosphoribosyltransferase | hypoxanthine + 5-phospho-α-D-ribose 1-diphosphate → IMP + diphosphate | cytosol | - | (ECIAI1_0123) or (ECIAI1_0277) | -
Purine nucleoside phosphorylase deoD-type | adenosine + phosphate ⇌ adenine + α-D-ribose-1-phosphate | cytosol | - | ECIAI1_4607 | -

Genes: ECIAI1_1674, ECIAI1_4607, ECIAI1_0123, ECIAI1_0277

Subsystem: adenine and adenosine salvage III